Aminobenzoate degradation in Escherichia coli O104 H4 str Ec11 5603
Subsystem of AGORA2 Escherichia coli O104 H4 str Ec11 5603, a genome-scale metabolic model of Escherichia coli O104 H4 str Ec11 5603, version 2.01. It holds 4 reactions and 5 genes.

- 4-hydroxybenzoate + H+ <-> CO2 + Phenol in the cytosol. 4 hydroxybenzoate carboxy lyase phenol forming, encoded by BAE71_RS00285.
- 4-nitrophenyl phosphate(2-) + H2O -> H+ + phosphate + 4-Hydroxynitrobenzene, p-Nitrophenol in the cytosol. 4-Nitrophenyl phosphate phosphohydrolase (EC 3.1.3.1, 3.1.3.2, 3.1.3.41), encoded by WP_001351506.1 or BAE71_RS03665.
- anthranilate + ATP <-> N-Adenylylanthranilate + Diphosphate in the cytosol. ATP:anthranilate N-adenylyltransferase, encoded by BAE71_RS02495.
- Benzamide + H2O -> benzoate + Ammonium in the cytosol. Acylamide aminohydrolase (EC 3.5.1.4), encoded by BAE71_RS02880.